One subsystem of AGORA2 Bifidobacterium breve UCC2003 NCIMB8807, a genome-scale metabolic model of Bifidobacterium breve UCC2003 NCIMB8807, version 2.01: 7 reactions and 1 gene.

1. Glycochenodeoxycholate hydrolysis by bile salt hydrolase (EC 3.5.1.24)
   glycochenodeoxycholate + H2O -> chenodeoxycholate + Glycine + H+  (extracellular space)
   Genes: 326426.4.1043.peg

2. Glycocholate hydrolysis by bile salt hydrolase (EC 3.5.1.24)
   glycocholate + H2O -> Cholate + Glycine + H+  (extracellular space)
   Genes: 326426.4.1043.peg

3. Glycodeoxycholate hydrolysis by bile salt hydrolase (EC 3.5.1.24)
   Glycodeoxycholic Acid + H2O -> deoxycholic acid + Glycine + H+  (extracellular space)

4. Taurochenodeoxycholate hydrolysis by bile salt hydrolase (EC 3.5.1.24, EC 3.5.1.74)
   H2O + taurochenodeoxycholate -> chenodeoxycholate + H+ + Taurine  (extracellular space)
   Genes: 326426.4.1043.peg

5. Taurocholate hydrolysis by bile salt hydrolase (EC 3.5.1.24)
   H2O + taurocholate -> Cholate + H+ + Taurine  (extracellular space)
   Genes: 326426.4.1043.peg

6. Taurodeoxycholate hydrolysis by bile salt hydrolase (EC 3.5.1.24)
   H2O + Taurodeoxycholic acid -> deoxycholic acid + Taurine  (extracellular space)

7. Taurolithocholate hydrolysis by bile salt hydrolase (EC 3.5.1.24)
   taurolithocholate + H2O -> lithocholate + Taurine  (extracellular space)

Subsystem: Bile acid metabolism